One subsystem of Lactobacillus brevis WK12 (Tjmoutinho/Lactobacillus), a genome-scale metabolic model of Levilactobacillus brevis: 104 reactions and 89 genes.
The model file names no subsystems; reactions are grouped by the subsystem or pathway that their identifiers have in BiGG, VMH, KEGG or MetaCyc, so a group may be only a fragment of its pathway.

1. hydrogenase (ubiquinone-8: 2 protons), EC 1.18.99.1
   2 H+ [cytosol] + H2 [cytosol] + Ubiquinone-8 [cytosol] => 2 H+ [extracellular] + Ubiquinol-8 [cytosol]
   Genes: 1580__SBML_DOT1SBML_DOT__peg_._1923

2. L-methionine R-oxide transport via ABC system
   H2O [cytosol] + ATP [cytosol] + L-methionine R-oxide [extracellular] => ADP [cytosol] + Phosphate [cytosol] + H+ [cytosol] + L-methionine R-oxide [cytosol]
   Genes: 1580__SBML_DOT1SBML_DOT__peg_._2215 and 1580__SBML_DOT1SBML_DOT__peg_._2217

3. Lead (Pb+2) ABC transporter
   H2O [cytosol] + ATP [cytosol] + Pb [cytosol] => ADP [cytosol] + Phosphate [cytosol] + H+ [cytosol] + Pb [extracellular]
   Genes: 1580__SBML_DOT1SBML_DOT__peg_._525 or 1580__SBML_DOT1SBML_DOT__peg_._529

4. glycine transport in/out via proton symport, EC 2.A.3.1.-
   Glycine [extracellular] + H+ [extracellular] <=> Glycine [cytosol] + H+ [cytosol]
   Genes: 1580__SBML_DOT1SBML_DOT__peg_._1315 or 1580__SBML_DOT1SBML_DOT__peg_._1421

5. oligopeptide-transporting ATPase, EC 3.6.3.23, 3.A.1.5.-
   H2O [cytosol] + ATP [cytosol] + L-alanylglycine [extracellular] => ADP [cytosol] + Phosphate [cytosol] + H+ [cytosol] + L-alanylglycine [cytosol]
   Genes: (1580__SBML_DOT1SBML_DOT__peg_._2034 or 1580__SBML_DOT1SBML_DOT__peg_._434) or (1580__SBML_DOT1SBML_DOT__peg_._2036 or 1580__SBML_DOT1SBML_DOT__peg_._432) or (1580__SBML_DOT1SBML_DOT__peg_._2035 or 1580__SBML_DOT1SBML_DOT__peg_._435) or (1580__SBML_DOT1SBML_DOT__peg_._1731 or 1580__SBML_DOT1SBML_DOT__peg_._2038 or 1580__SBML_DOT1SBML_DOT__peg_._2039 or 1580__SBML_DOT1SBML_DOT__peg_._2206 or 1580__SBML_DOT1SBML_DOT__peg_._2220 or 1580__SBML_DOT1SBML_DOT__peg_._2450 or 1580__SBML_DOT1SBML_DOT__peg_._324 or 1580__SBML_DOT1SBML_DOT__peg_._36 or 1580__SBML_DOT1SBML_DOT__peg_._39 or 1580__SBML_DOT1SBML_DOT__peg_._431 or 1580__SBML_DOT1SBML_DOT__peg_._50)

6. Dipeptide transport via ABC system (ala-thr), EC 3.A.1.5.-
   H2O [cytosol] + ATP [cytosol] + ala-L-Thr-L [extracellular] => ADP [cytosol] + Phosphate [cytosol] + H+ [cytosol] + ala-L-Thr-L [cytosol]
   Genes: (1580__SBML_DOT1SBML_DOT__peg_._2034 or 1580__SBML_DOT1SBML_DOT__peg_._434) or (1580__SBML_DOT1SBML_DOT__peg_._2036 or 1580__SBML_DOT1SBML_DOT__peg_._432) or (1580__SBML_DOT1SBML_DOT__peg_._2035 or 1580__SBML_DOT1SBML_DOT__peg_._435) or (1580__SBML_DOT1SBML_DOT__peg_._1731 or 1580__SBML_DOT1SBML_DOT__peg_._2038 or 1580__SBML_DOT1SBML_DOT__peg_._2039 or 1580__SBML_DOT1SBML_DOT__peg_._2206 or 1580__SBML_DOT1SBML_DOT__peg_._2220 or 1580__SBML_DOT1SBML_DOT__peg_._2450 or 1580__SBML_DOT1SBML_DOT__peg_._324 or 1580__SBML_DOT1SBML_DOT__peg_._36 or 1580__SBML_DOT1SBML_DOT__peg_._39 or 1580__SBML_DOT1SBML_DOT__peg_._431 or 1580__SBML_DOT1SBML_DOT__peg_._50)

7. Dipeptide transport via ABC system (ala-glu), EC 3.A.1.5.-
   H2O [cytosol] + ATP [cytosol] + ala-L-glu-L [extracellular] => ADP [cytosol] + Phosphate [cytosol] + H+ [cytosol] + ala-L-glu-L [cytosol]
   Genes: (1580__SBML_DOT1SBML_DOT__peg_._2034 or 1580__SBML_DOT1SBML_DOT__peg_._434) or (1580__SBML_DOT1SBML_DOT__peg_._2036 or 1580__SBML_DOT1SBML_DOT__peg_._432) or (1580__SBML_DOT1SBML_DOT__peg_._2035 or 1580__SBML_DOT1SBML_DOT__peg_._435) or (1580__SBML_DOT1SBML_DOT__peg_._1731 or 1580__SBML_DOT1SBML_DOT__peg_._2038 or 1580__SBML_DOT1SBML_DOT__peg_._2039 or 1580__SBML_DOT1SBML_DOT__peg_._2206 or 1580__SBML_DOT1SBML_DOT__peg_._2220 or 1580__SBML_DOT1SBML_DOT__peg_._2450 or 1580__SBML_DOT1SBML_DOT__peg_._324 or 1580__SBML_DOT1SBML_DOT__peg_._36 or 1580__SBML_DOT1SBML_DOT__peg_._39 or 1580__SBML_DOT1SBML_DOT__peg_._431 or 1580__SBML_DOT1SBML_DOT__peg_._50)

8. salicin transport via PEP:Pyr PTS
   Phosphoenolpyruvate [cytosol] + Salicin [extracellular] <=> Pyruvate [cytosol] + Salicin-6P [cytosol]
   Genes: 1580__SBML_DOT1SBML_DOT__peg_._1836

9. D-glucosamine transport via PEP:Pyr PTS
   Phosphoenolpyruvate [cytosol] + GLUM [extracellular] <=> Pyruvate [cytosol] + D-Glucosamine phosphate [cytosol]
   Genes: 1580__SBML_DOT1SBML_DOT__peg_._1836

10. D-fructose transport via PEP:Pyr PTS
   Phosphoenolpyruvate [cytosol] + D-Fructose [extracellular] <=> Pyruvate [cytosol] + D-fructose-1-phosphate [cytosol]
   Genes: 1580__SBML_DOT1SBML_DOT__peg_._1836

11. mannitol transport via PEP:Pyr PTS
   Phosphoenolpyruvate [cytosol] + D-Mannitol [extracellular] <=> Pyruvate [cytosol] + D-mannitol-1-phosphate [cytosol]
   Genes: 1580__SBML_DOT1SBML_DOT__peg_._1836

12. maltose transport via PEP:Pyr PTS
   Phosphoenolpyruvate [cytosol] + Maltose [extracellular] <=> Pyruvate [cytosol] + maltose-6-phosphate [cytosol]
   Genes: 1580__SBML_DOT1SBML_DOT__peg_._1836

13. sucrose transport via PEP:Pyr PTS
   Phosphoenolpyruvate [cytosol] + Sucrose [extracellular] <=> Pyruvate [cytosol] + 6-Phosphosucrose [cytosol]
   Genes: 1580__SBML_DOT1SBML_DOT__peg_._1836

14. Galactitol transport via PEP:Pyr PTS
   Phosphoenolpyruvate [cytosol] + Dulcose [extracellular] <=> Pyruvate [cytosol] + Galactitol 1-phosphate [cytosol]
   Genes: 1580__SBML_DOT1SBML_DOT__peg_._1836 and 1580__SBML_DOT1SBML_DOT__peg_._583

15. N-Acetyl-D-glucosamine transport via PEP:Pyr PTS
   Phosphoenolpyruvate [cytosol] + N-Acetyl-D-glucosamine [extracellular] <=> Pyruvate [cytosol] + N-Acetyl-D-glucosamine 6-phosphate [cytosol]
   Genes: 1580__SBML_DOT1SBML_DOT__peg_._1836

16. arbutin transport via PEP:Pyr PTS
   Phosphoenolpyruvate [cytosol] + Ursin [extracellular] <=> Pyruvate [cytosol] + Arbutin-6P [cytosol]
   Genes: 1580__SBML_DOT1SBML_DOT__peg_._1836

17. D-sorbitol transport via PEP:Pyr PTS
   Phosphoenolpyruvate [cytosol] + Sorbitol [extracellular] <=> Pyruvate [cytosol] + Sorbitol 6-phosphate [cytosol]
   Genes: 1580__SBML_DOT1SBML_DOT__peg_._1836

18. D-mannose transport via PEP:Pyr PTS
   Phosphoenolpyruvate [cytosol] + D-Mannose [extracellular] <=> Pyruvate [cytosol] + D-mannose-6-phosphate [cytosol]
   Genes: 1580__SBML_DOT1SBML_DOT__peg_._804 or (1580__SBML_DOT1SBML_DOT__peg_._1836 and 1580__SBML_DOT1SBML_DOT__peg_._801 and 1580__SBML_DOT1SBML_DOT__peg_._802 and 1580__SBML_DOT1SBML_DOT__peg_._803)

19. D-glucose transport via PEP:Pyr PTS
   D-Glucose [extracellular] + Phosphoenolpyruvate [cytosol] <=> Pyruvate [cytosol] + D-glucose-6-phosphate [cytosol]
   Genes: 1580__SBML_DOT1SBML_DOT__peg_._1836

20. trehalose transport via PEP:Pyr PTS
   Phosphoenolpyruvate [cytosol] + TRHL [extracellular] <=> Pyruvate [cytosol] + Trehalose 6-phosphate [cytosol]
   Genes: 1580__SBML_DOT1SBML_DOT__peg_._1836

21. Cadmium-translocating P-type ATPase, EC 3.6.3.3, 3.6.3.46, 3.A.3.-.-
   H2O [cytosol] + ATP [cytosol] + Cd2+ [cytosol] => ADP [cytosol] + Phosphate [cytosol] + H+ [cytosol] + Cd2+ [extracellular]
   Genes: 1580__SBML_DOT1SBML_DOT__peg_._525 or 1580__SBML_DOT1SBML_DOT__peg_._529

22. H2Ot5
   H2O [cytosol] => H2O [extracellular]

23. glycerol-3-phosphate transport in via proton symport
   H+ [extracellular] + Glycerol-3-phosphate [extracellular] <=> H+ [cytosol] + Glycerol-3-phosphate [cytosol]
   Genes: 1580__SBML_DOT1SBML_DOT__peg_._361

24. L-arabinose transport via proton symport
   H+ [extracellular] + L-Arabinose [extracellular] <=> H+ [cytosol] + L-Arabinose [cytosol]
   Genes: 1580__SBML_DOT1SBML_DOT__peg_._2011

25. oligopeptide-transporting ATPase, EC 3.6.3.23, 3.A.1.5.-
   H2O [cytosol] + ATP [cytosol] + Cys-Gly [extracellular] => ADP [cytosol] + Phosphate [cytosol] + H+ [cytosol] + Cys-Gly [cytosol]
   Genes: (1580__SBML_DOT1SBML_DOT__peg_._2034 or 1580__SBML_DOT1SBML_DOT__peg_._434) or (1580__SBML_DOT1SBML_DOT__peg_._2036 or 1580__SBML_DOT1SBML_DOT__peg_._432) or (1580__SBML_DOT1SBML_DOT__peg_._2035 or 1580__SBML_DOT1SBML_DOT__peg_._435) or (1580__SBML_DOT1SBML_DOT__peg_._1731 or 1580__SBML_DOT1SBML_DOT__peg_._2038 or 1580__SBML_DOT1SBML_DOT__peg_._2039 or 1580__SBML_DOT1SBML_DOT__peg_._2206 or 1580__SBML_DOT1SBML_DOT__peg_._2220 or 1580__SBML_DOT1SBML_DOT__peg_._2450 or 1580__SBML_DOT1SBML_DOT__peg_._324 or 1580__SBML_DOT1SBML_DOT__peg_._36 or 1580__SBML_DOT1SBML_DOT__peg_._39 or 1580__SBML_DOT1SBML_DOT__peg_._431 or 1580__SBML_DOT1SBML_DOT__peg_._50)

26. D-gluconate transport via proton symport, reversible
   H+ [extracellular] + GLCN [extracellular] <=> H+ [cytosol] + GLCN [cytosol]
   Genes: 1580__SBML_DOT1SBML_DOT__peg_._1861 or 1580__SBML_DOT1SBML_DOT__peg_._1870

27. Ammonia transport via diffusion
   NH3 [extracellular] <=> NH3 [cytosol]
   Genes: 1580__SBML_DOT1SBML_DOT__peg_._1083

28. arginine/ornithine antiporter
   L-Arginine [extracellular] + Ornithine [cytosol] <=> L-Arginine [cytosol] + Ornithine [extracellular]
   Genes: 1580__SBML_DOT1SBML_DOT__peg_._2022 or 1580__SBML_DOT1SBML_DOT__peg_._2288 or 1580__SBML_DOT1SBML_DOT__peg_._2291 or 1580__SBML_DOT1SBML_DOT__peg_._2294

29. nickel transport via ABC system, EC 3.6.3.24, 7.2.2.i
   H2O [cytosol] + ATP [cytosol] + Ni2+ [extracellular] => ADP [cytosol] + Phosphate [cytosol] + H+ [cytosol] + Ni2+ [cytosol]
   Genes: 1580__SBML_DOT1SBML_DOT__peg_._2124

30. NMN permease
   Nicotinamide ribonucleotide [extracellular] <=> Nicotinamide ribonucleotide [cytosol]
   Genes: 1580__SBML_DOT1SBML_DOT__peg_._1309

31. oligopeptide-transporting ATPase, EC 3.6.3.23, 3.A.1.5.-
   H2O [cytosol] + ATP [cytosol] + Gly-Met [extracellular] => ADP [cytosol] + Phosphate [cytosol] + H+ [cytosol] + Gly-Met [cytosol]
   Genes: (1580__SBML_DOT1SBML_DOT__peg_._2034 or 1580__SBML_DOT1SBML_DOT__peg_._434) or (1580__SBML_DOT1SBML_DOT__peg_._2036 or 1580__SBML_DOT1SBML_DOT__peg_._432) or (1580__SBML_DOT1SBML_DOT__peg_._2035 or 1580__SBML_DOT1SBML_DOT__peg_._435) or (1580__SBML_DOT1SBML_DOT__peg_._1731 or 1580__SBML_DOT1SBML_DOT__peg_._2038 or 1580__SBML_DOT1SBML_DOT__peg_._2039 or 1580__SBML_DOT1SBML_DOT__peg_._2206 or 1580__SBML_DOT1SBML_DOT__peg_._2220 or 1580__SBML_DOT1SBML_DOT__peg_._2450 or 1580__SBML_DOT1SBML_DOT__peg_._324 or 1580__SBML_DOT1SBML_DOT__peg_._36 or 1580__SBML_DOT1SBML_DOT__peg_._39 or 1580__SBML_DOT1SBML_DOT__peg_._431 or 1580__SBML_DOT1SBML_DOT__peg_._50)

32. phosphate-transporting ATPase, EC 3.6.3.27, 3.A.1.7.-, 7.3.2.1
   H2O [cytosol] + ATP [cytosol] + Phosphate [extracellular] <=> ADP [cytosol] + 2 Phosphate [cytosol] + H+ [cytosol]
   Genes: (1580__SBML_DOT1SBML_DOT__peg_._2133 or 1580__SBML_DOT1SBML_DOT__peg_._880 or 1580__SBML_DOT1SBML_DOT__peg_._881) and (1580__SBML_DOT1SBML_DOT__peg_._2134 or 1580__SBML_DOT1SBML_DOT__peg_._879) and (1580__SBML_DOT1SBML_DOT__peg_._2135 or 1580__SBML_DOT1SBML_DOT__peg_._878) and (1580__SBML_DOT1SBML_DOT__peg_._2136 or 1580__SBML_DOT1SBML_DOT__peg_._877)

33. nonpolar-amino-acid-transporting ATPase, EC 3.6.3.22
   H2O [cytosol] + ATP [cytosol] + L-Methionine [extracellular] => ADP [cytosol] + Phosphate [cytosol] + L-Methionine [cytosol] + H+ [cytosol]
   Genes: 1580__SBML_DOT1SBML_DOT__peg_._2215 and 1580__SBML_DOT1SBML_DOT__peg_._2217

34. cytochrome oxidase bo3 (ubiquinol-8: 2.5 protons)
   0.5 O2 [cytosol] + 2.5 H+ [cytosol] + Ubiquinol-8 [cytosol] => H2O [cytosol] + 2.5 H+ [extracellular] + Ubiquinone-8 [cytosol]
   Genes: 1580__SBML_DOT1SBML_DOT__peg_._1922 and 1580__SBML_DOT1SBML_DOT__peg_._1923

35. Choline ABC transport
   H2O [cytosol] + ATP [cytosol] + Choline sulfate [extracellular] => ADP [cytosol] + Phosphate [cytosol] + H+ [cytosol] + Choline sulfate [cytosol]
   Genes: 1580__SBML_DOT1SBML_DOT__peg_._550

36. zinc transport via ABC system, EC 3.A.1.15.-, 7.2.2.s
   H2O [cytosol] + ATP [cytosol] + Zn2+ [extracellular] => ADP [cytosol] + Phosphate [cytosol] + Zn2+ [cytosol] + H+ [cytosol]
   Genes: 1580__SBML_DOT1SBML_DOT__peg_._726

37. choline transport via ABC system
   H2O [cytosol] + ATP [cytosol] + Choline [extracellular] => ADP [cytosol] + Phosphate [cytosol] + H+ [cytosol] + Choline [cytosol]
   Genes: 1580__SBML_DOT1SBML_DOT__peg_._550

38. oligopeptide-transporting ATPase, EC 3.6.3.23, 3.A.1.5.-
   H2O [cytosol] + ATP [cytosol] + ala-L-asp-L [extracellular] => ADP [cytosol] + Phosphate [cytosol] + H+ [cytosol] + ala-L-asp-L [cytosol]
   Genes: (1580__SBML_DOT1SBML_DOT__peg_._2034 or 1580__SBML_DOT1SBML_DOT__peg_._434) or (1580__SBML_DOT1SBML_DOT__peg_._2036 or 1580__SBML_DOT1SBML_DOT__peg_._432) or (1580__SBML_DOT1SBML_DOT__peg_._2035 or 1580__SBML_DOT1SBML_DOT__peg_._435) or (1580__SBML_DOT1SBML_DOT__peg_._1731 or 1580__SBML_DOT1SBML_DOT__peg_._2038 or 1580__SBML_DOT1SBML_DOT__peg_._2039 or 1580__SBML_DOT1SBML_DOT__peg_._2206 or 1580__SBML_DOT1SBML_DOT__peg_._2220 or 1580__SBML_DOT1SBML_DOT__peg_._2450 or 1580__SBML_DOT1SBML_DOT__peg_._324 or 1580__SBML_DOT1SBML_DOT__peg_._36 or 1580__SBML_DOT1SBML_DOT__peg_._39 or 1580__SBML_DOT1SBML_DOT__peg_._431 or 1580__SBML_DOT1SBML_DOT__peg_._50)

39. Gly-Phe ABC transporters, EC 3.A.1.5.-
   H2O [cytosol] + ATP [cytosol] + Gly-Phe [extracellular] => ADP [cytosol] + Phosphate [cytosol] + H+ [cytosol] + Gly-Phe [cytosol]
   Genes: (1580__SBML_DOT1SBML_DOT__peg_._2034 or 1580__SBML_DOT1SBML_DOT__peg_._434) or (1580__SBML_DOT1SBML_DOT__peg_._2036 or 1580__SBML_DOT1SBML_DOT__peg_._432) or (1580__SBML_DOT1SBML_DOT__peg_._2035 or 1580__SBML_DOT1SBML_DOT__peg_._435) or (1580__SBML_DOT1SBML_DOT__peg_._1731 or 1580__SBML_DOT1SBML_DOT__peg_._2038 or 1580__SBML_DOT1SBML_DOT__peg_._2039 or 1580__SBML_DOT1SBML_DOT__peg_._2206 or 1580__SBML_DOT1SBML_DOT__peg_._2220 or 1580__SBML_DOT1SBML_DOT__peg_._2450 or 1580__SBML_DOT1SBML_DOT__peg_._324 or 1580__SBML_DOT1SBML_DOT__peg_._36 or 1580__SBML_DOT1SBML_DOT__peg_._39 or 1580__SBML_DOT1SBML_DOT__peg_._431 or 1580__SBML_DOT1SBML_DOT__peg_._50)

40. D-serine transport via proton symport, EC 2.A.3.1.-
   H+ [extracellular] + D-Serine [extracellular] <=> H+ [cytosol] + D-Serine [cytosol]
   Genes: 1580__SBML_DOT1SBML_DOT__peg_._1315 or 1580__SBML_DOT1SBML_DOT__peg_._1421

41. 4-aminobutyrate/glutamate antiport
   L-Glutamate [extracellular] + GABA [cytosol] <=> L-Glutamate [cytosol] + GABA [extracellular]
   Genes: 1580__SBML_DOT1SBML_DOT__peg_._337

42. GLUt2
   L-Glutamate [extracellular] + H+ [extracellular] <=> L-Glutamate [cytosol] + H+ [cytosol]
   Genes: 1580__SBML_DOT1SBML_DOT__peg_._343

43. SERt2, EC 2.A.42.-.-
   L-Serine [extracellular] + H+ [extracellular] <=> L-Serine [cytosol] + H+ [cytosol]
   Genes: 1580__SBML_DOT1SBML_DOT__peg_._1315 or 1580__SBML_DOT1SBML_DOT__peg_._1421

44. D-xylose transport in via proton symport
   H+ [extracellular] + Xylose [extracellular] <=> H+ [cytosol] + Xylose [cytosol]
   Genes: 1580__SBML_DOT1SBML_DOT__peg_._2011 or (1580__SBML_DOT1SBML_DOT__peg_._2445 or 1580__SBML_DOT1SBML_DOT__peg_._2578 or 1580__SBML_DOT1SBML_DOT__peg_._541 or 1580__SBML_DOT1SBML_DOT__peg_._718) or (1580__SBML_DOT1SBML_DOT__peg_._2471 or 1580__SBML_DOT1SBML_DOT__peg_._442)

45. D-methionine transport via ABC system, EC 7.4.2.j
   H2O [cytosol] + ATP [cytosol] + D-Methionine [extracellular] => ADP [cytosol] + Phosphate [cytosol] + H+ [cytosol] + D-Methionine [cytosol]
   Genes: 1580__SBML_DOT1SBML_DOT__peg_._2215 and 1580__SBML_DOT1SBML_DOT__peg_._2217

46. Aspartate-H+ symport
   L-Aspartate [extracellular] + H+ [extracellular] <=> L-Aspartate [cytosol] + H+ [cytosol]
   Genes: 1580__SBML_DOT1SBML_DOT__peg_._343

47. Butyro-betaine ABC transport
   H2O [cytosol] + ATP [cytosol] + Butyro-betaine [extracellular] => ADP [cytosol] + Phosphate [cytosol] + H+ [cytosol] + Butyro-betaine [cytosol]
   Genes: 1580__SBML_DOT1SBML_DOT__peg_._513 and 1580__SBML_DOT1SBML_DOT__peg_._514 and 1580__SBML_DOT1SBML_DOT__peg_._514

48. Gly-Cys ABC transporters, EC 3.A.1.5.-
   H2O [cytosol] + ATP [cytosol] + Gly-Cys [extracellular] => ADP [cytosol] + Phosphate [cytosol] + H+ [cytosol] + Gly-Cys [cytosol]
   Genes: (1580__SBML_DOT1SBML_DOT__peg_._2034 or 1580__SBML_DOT1SBML_DOT__peg_._434) or (1580__SBML_DOT1SBML_DOT__peg_._2036 or 1580__SBML_DOT1SBML_DOT__peg_._432) or (1580__SBML_DOT1SBML_DOT__peg_._2035 or 1580__SBML_DOT1SBML_DOT__peg_._435) or (1580__SBML_DOT1SBML_DOT__peg_._1731 or 1580__SBML_DOT1SBML_DOT__peg_._2038 or 1580__SBML_DOT1SBML_DOT__peg_._2039 or 1580__SBML_DOT1SBML_DOT__peg_._2206 or 1580__SBML_DOT1SBML_DOT__peg_._2220 or 1580__SBML_DOT1SBML_DOT__peg_._2450 or 1580__SBML_DOT1SBML_DOT__peg_._324 or 1580__SBML_DOT1SBML_DOT__peg_._36 or 1580__SBML_DOT1SBML_DOT__peg_._39 or 1580__SBML_DOT1SBML_DOT__peg_._431 or 1580__SBML_DOT1SBML_DOT__peg_._50)

49. Xanthine ion-coupled transport, EC 2.A.40.-.-
   H+ [extracellular] + XAN [extracellular] <=> H+ [cytosol] + XAN [cytosol]
   Genes: 1580__SBML_DOT1SBML_DOT__peg_._1307 or 1580__SBML_DOT1SBML_DOT__peg_._2108

50. oligopeptide-transporting ATPase, EC 3.6.3.23, 3.A.1.5.-
   H2O [cytosol] + ATP [cytosol] + Gly-Gln [extracellular] => ADP [cytosol] + Phosphate [cytosol] + H+ [cytosol] + Gly-Gln [cytosol]
   Genes: (1580__SBML_DOT1SBML_DOT__peg_._2034 or 1580__SBML_DOT1SBML_DOT__peg_._434) or (1580__SBML_DOT1SBML_DOT__peg_._2036 or 1580__SBML_DOT1SBML_DOT__peg_._432) or (1580__SBML_DOT1SBML_DOT__peg_._2035 or 1580__SBML_DOT1SBML_DOT__peg_._435) or (1580__SBML_DOT1SBML_DOT__peg_._1731 or 1580__SBML_DOT1SBML_DOT__peg_._2038 or 1580__SBML_DOT1SBML_DOT__peg_._2039 or 1580__SBML_DOT1SBML_DOT__peg_._2206 or 1580__SBML_DOT1SBML_DOT__peg_._2220 or 1580__SBML_DOT1SBML_DOT__peg_._2450 or 1580__SBML_DOT1SBML_DOT__peg_._324 or 1580__SBML_DOT1SBML_DOT__peg_._36 or 1580__SBML_DOT1SBML_DOT__peg_._39 or 1580__SBML_DOT1SBML_DOT__peg_._431 or 1580__SBML_DOT1SBML_DOT__peg_._50)

51. allantoin transport in via proton symport
   H+ [extracellular] + Allantoin [extracellular] <=> H+ [cytosol] + Allantoin [cytosol]
   Genes: 1580__SBML_DOT1SBML_DOT__peg_._2508 or 1580__SBML_DOT1SBML_DOT__peg_._677

52. riboflavin transport in via proton symport
   H+ [extracellular] + Riboflavin [extracellular] <=> H+ [cytosol] + Riboflavin [cytosol]
   Genes: 1580__SBML_DOT1SBML_DOT__peg_._1011

53. D-alanine transport via proton symport, EC 2.A.3.1.-
   H+ [extracellular] + D-Alanine [extracellular] <=> H+ [cytosol] + D-Alanine [cytosol]
   Genes: (1580__SBML_DOT1SBML_DOT__peg_._1315 or 1580__SBML_DOT1SBML_DOT__peg_._1421) or (1580__SBML_DOT1SBML_DOT__peg_._1315 or 1580__SBML_DOT1SBML_DOT__peg_._1421)

54. D-galactose transport in via proton symport
   H+ [extracellular] + Galactose [extracellular] <=> H+ [cytosol] + Galactose [cytosol]
   Genes: 1580__SBML_DOT1SBML_DOT__peg_._2011 or 1580__SBML_DOT1SBML_DOT__peg_._1872

55. cytosine transport in via proton symport
   H+ [extracellular] + Cytosine [extracellular] <=> H+ [cytosol] + Cytosine [cytosol]
   Genes: 1580__SBML_DOT1SBML_DOT__peg_._2508 or 1580__SBML_DOT1SBML_DOT__peg_._677

56. Thiamine transporter
   H+ [extracellular] + Thiamin [extracellular] <=> H+ [cytosol] + Thiamin [cytosol]
   Genes: 1580__SBML_DOT1SBML_DOT__peg_._2508 or 1580__SBML_DOT1SBML_DOT__peg_._677

57. L-lysine reversible transport via proton symport
   L-Lysine [extracellular] + H+ [extracellular] <=> L-Lysine [cytosol] + H+ [cytosol]
   Genes: 1580__SBML_DOT1SBML_DOT__peg_._1983

58. Glycine betaine transport via ABC system, EC 3.A.1.12.-
   H2O [cytosol] + ATP [cytosol] + BET [extracellular] => ADP [cytosol] + Phosphate [cytosol] + H+ [cytosol] + BET [cytosol]
   Genes: (1580__SBML_DOT1SBML_DOT__peg_._513 and 1580__SBML_DOT1SBML_DOT__peg_._514 and 1580__SBML_DOT1SBML_DOT__peg_._514) or 1580__SBML_DOT1SBML_DOT__peg_._513

59. Gly-Try ABC transporters, EC 3.A.1.5.-
   H2O [cytosol] + ATP [cytosol] + Gly-Tyr [extracellular] => ADP [cytosol] + Phosphate [cytosol] + H+ [cytosol] + Gly-Tyr [cytosol]
   Genes: (1580__SBML_DOT1SBML_DOT__peg_._2034 or 1580__SBML_DOT1SBML_DOT__peg_._434) or (1580__SBML_DOT1SBML_DOT__peg_._2036 or 1580__SBML_DOT1SBML_DOT__peg_._432) or (1580__SBML_DOT1SBML_DOT__peg_._2035 or 1580__SBML_DOT1SBML_DOT__peg_._435) or (1580__SBML_DOT1SBML_DOT__peg_._1731 or 1580__SBML_DOT1SBML_DOT__peg_._2038 or 1580__SBML_DOT1SBML_DOT__peg_._2039 or 1580__SBML_DOT1SBML_DOT__peg_._2206 or 1580__SBML_DOT1SBML_DOT__peg_._2220 or 1580__SBML_DOT1SBML_DOT__peg_._2450 or 1580__SBML_DOT1SBML_DOT__peg_._324 or 1580__SBML_DOT1SBML_DOT__peg_._36 or 1580__SBML_DOT1SBML_DOT__peg_._39 or 1580__SBML_DOT1SBML_DOT__peg_._431 or 1580__SBML_DOT1SBML_DOT__peg_._50)

60. ATP phosphohydrolase (ferric-ion-transporting), EC 3.6.3.30, 7.2.2.e
   H2O [cytosol] + ATP [cytosol] + fe3 [extracellular] => ADP [cytosol] + Phosphate [cytosol] + H+ [cytosol] + fe3 [cytosol]

61. Proton sodium antiport
   H+ [cytosol] + Na+ [extracellular] <=> H+ [extracellular] + Na+ [cytosol]
   Genes: (1580__SBML_DOT1SBML_DOT__peg_._612 or 1580__SBML_DOT1SBML_DOT__peg_._692) or (1580__SBML_DOT1SBML_DOT__peg_._1119 or 1580__SBML_DOT1SBML_DOT__peg_._2031 or 1580__SBML_DOT1SBML_DOT__peg_._2032 or 1580__SBML_DOT1SBML_DOT__peg_._923) or (1580__SBML_DOT1SBML_DOT__peg_._1119 or 1580__SBML_DOT1SBML_DOT__peg_._2031 or 1580__SBML_DOT1SBML_DOT__peg_._2032 or 1580__SBML_DOT1SBML_DOT__peg_._923)

62. manganese transport in via proton symport, EC 2.A.55.-.-
   Mn2+ [extracellular] + H+ [extracellular] => Mn2+ [cytosol] + H+ [cytosol]
   Genes: 1580__SBML_DOT1SBML_DOT__peg_._482 or 1580__SBML_DOT1SBML_DOT__peg_._590 or 1580__SBML_DOT1SBML_DOT__peg_._683

63. cobalt transport in/out via permease (no H+)
   Co2+ [cytosol] <=> Co2+ [extracellular]
   Genes: 1580__SBML_DOT1SBML_DOT__peg_._567 or 1580__SBML_DOT1SBML_DOT__peg_._589

64. arsenobetaine transport in via ABC system
   H2O [cytosol] + ATP [cytosol] + ARSENOBETAINE [extracellular] => ADP [cytosol] + Phosphate [cytosol] + H+ [cytosol] + ARSENOBETAINE [cytosol]
   Genes: 1580__SBML_DOT1SBML_DOT__peg_._513 and 1580__SBML_DOT1SBML_DOT__peg_._514 and 1580__SBML_DOT1SBML_DOT__peg_._514

65. L-methionine S-oxide transport via ABC system
   H2O [cytosol] + ATP [cytosol] + L-Methionine S-oxide [extracellular] => ADP [cytosol] + Phosphate [cytosol] + H+ [cytosol] + L-Methionine S-oxide [cytosol]
   Genes: 1580__SBML_DOT1SBML_DOT__peg_._2215 and 1580__SBML_DOT1SBML_DOT__peg_._2217

66. Mercury (Hg+2) ABC transporter
   H2O [cytosol] + ATP [cytosol] + Hg2+ [cytosol] => ADP [cytosol] + Phosphate [cytosol] + H+ [cytosol] + Hg2+ [extracellular]
   Genes: 1580__SBML_DOT1SBML_DOT__peg_._525 or 1580__SBML_DOT1SBML_DOT__peg_._529

67. oligopeptide-transporting ATPase, EC 3.6.3.23, 3.A.1.5.-
   H2O [cytosol] + ATP [cytosol] + Ala-Leu [extracellular] => ADP [cytosol] + Phosphate [cytosol] + H+ [cytosol] + Ala-Leu [cytosol]
   Genes: (1580__SBML_DOT1SBML_DOT__peg_._2034 or 1580__SBML_DOT1SBML_DOT__peg_._434) or (1580__SBML_DOT1SBML_DOT__peg_._2036 or 1580__SBML_DOT1SBML_DOT__peg_._432) or (1580__SBML_DOT1SBML_DOT__peg_._2035 or 1580__SBML_DOT1SBML_DOT__peg_._435) or (1580__SBML_DOT1SBML_DOT__peg_._1731 or 1580__SBML_DOT1SBML_DOT__peg_._2038 or 1580__SBML_DOT1SBML_DOT__peg_._2039 or 1580__SBML_DOT1SBML_DOT__peg_._2206 or 1580__SBML_DOT1SBML_DOT__peg_._2220 or 1580__SBML_DOT1SBML_DOT__peg_._2450 or 1580__SBML_DOT1SBML_DOT__peg_._324 or 1580__SBML_DOT1SBML_DOT__peg_._36 or 1580__SBML_DOT1SBML_DOT__peg_._39 or 1580__SBML_DOT1SBML_DOT__peg_._431 or 1580__SBML_DOT1SBML_DOT__peg_._50)

68. oligopeptide-transporting ATPase, EC 3.6.3.23
   H2O [cytosol] + ATP [cytosol] + gly-asp-L [extracellular] => ADP [cytosol] + Phosphate [cytosol] + H+ [cytosol] + gly-asp-L [cytosol]
   Genes: (1580__SBML_DOT1SBML_DOT__peg_._2034 or 1580__SBML_DOT1SBML_DOT__peg_._434) or (1580__SBML_DOT1SBML_DOT__peg_._2036 or 1580__SBML_DOT1SBML_DOT__peg_._432) or (1580__SBML_DOT1SBML_DOT__peg_._2035 or 1580__SBML_DOT1SBML_DOT__peg_._435) or (1580__SBML_DOT1SBML_DOT__peg_._1731 or 1580__SBML_DOT1SBML_DOT__peg_._2038 or 1580__SBML_DOT1SBML_DOT__peg_._2039 or 1580__SBML_DOT1SBML_DOT__peg_._2206 or 1580__SBML_DOT1SBML_DOT__peg_._2220 or 1580__SBML_DOT1SBML_DOT__peg_._2450 or 1580__SBML_DOT1SBML_DOT__peg_._324 or 1580__SBML_DOT1SBML_DOT__peg_._36 or 1580__SBML_DOT1SBML_DOT__peg_._39 or 1580__SBML_DOT1SBML_DOT__peg_._431 or 1580__SBML_DOT1SBML_DOT__peg_._50)

69. cytochrome oxidase bd (menaquinol-8: 2 protons)
   0.5 O2 [cytosol] + 2 H+ [cytosol] + Menaquinol 8 [cytosol] => H2O [cytosol] + 2 H+ [extracellular] + Menaquinone 8 [cytosol]
   Genes: 1580__SBML_DOT1SBML_DOT__peg_._1923 or 1580__SBML_DOT1SBML_DOT__peg_._1922

70. Hypoxanthine ion-coupled transport
   H+ [extracellular] + HYXN [extracellular] <=> H+ [cytosol] + HYXN [cytosol]
   Genes: 1580__SBML_DOT1SBML_DOT__peg_._2566

71. Crotono-betaine ABC transport
   H2O [cytosol] + ATP [cytosol] + crotonobetaine [extracellular] => ADP [cytosol] + Phosphate [cytosol] + H+ [cytosol] + crotonobetaine [cytosol]
   Genes: 1580__SBML_DOT1SBML_DOT__peg_._513 and 1580__SBML_DOT1SBML_DOT__peg_._514 and 1580__SBML_DOT1SBML_DOT__peg_._514

72. Dipeptide transport via ABC system (gly-pro-L), EC 3.A.1.5.-
   H2O [cytosol] + ATP [cytosol] + gly-pro-L [extracellular] => ADP [cytosol] + Phosphate [cytosol] + H+ [cytosol] + gly-pro-L [cytosol]
   Genes: (1580__SBML_DOT1SBML_DOT__peg_._2034 or 1580__SBML_DOT1SBML_DOT__peg_._434) or (1580__SBML_DOT1SBML_DOT__peg_._2036 or 1580__SBML_DOT1SBML_DOT__peg_._432) or (1580__SBML_DOT1SBML_DOT__peg_._2035 or 1580__SBML_DOT1SBML_DOT__peg_._435) or (1580__SBML_DOT1SBML_DOT__peg_._1731 or 1580__SBML_DOT1SBML_DOT__peg_._2038 or 1580__SBML_DOT1SBML_DOT__peg_._2039 or 1580__SBML_DOT1SBML_DOT__peg_._2206 or 1580__SBML_DOT1SBML_DOT__peg_._2220 or 1580__SBML_DOT1SBML_DOT__peg_._2450 or 1580__SBML_DOT1SBML_DOT__peg_._324 or 1580__SBML_DOT1SBML_DOT__peg_._36 or 1580__SBML_DOT1SBML_DOT__peg_._39 or 1580__SBML_DOT1SBML_DOT__peg_._431 or 1580__SBML_DOT1SBML_DOT__peg_._50)

73. Gly-Leu ABC transporters, EC 3.A.1.5.-
   H2O [cytosol] + ATP [cytosol] + Gly-Leu [extracellular] => ADP [cytosol] + Phosphate [cytosol] + H+ [cytosol] + Gly-Leu [cytosol]
   Genes: (1580__SBML_DOT1SBML_DOT__peg_._2034 or 1580__SBML_DOT1SBML_DOT__peg_._434) or (1580__SBML_DOT1SBML_DOT__peg_._2036 or 1580__SBML_DOT1SBML_DOT__peg_._432) or (1580__SBML_DOT1SBML_DOT__peg_._2035 or 1580__SBML_DOT1SBML_DOT__peg_._435) or (1580__SBML_DOT1SBML_DOT__peg_._1731 or 1580__SBML_DOT1SBML_DOT__peg_._2038 or 1580__SBML_DOT1SBML_DOT__peg_._2039 or 1580__SBML_DOT1SBML_DOT__peg_._2206 or 1580__SBML_DOT1SBML_DOT__peg_._2220 or 1580__SBML_DOT1SBML_DOT__peg_._2450 or 1580__SBML_DOT1SBML_DOT__peg_._324 or 1580__SBML_DOT1SBML_DOT__peg_._36 or 1580__SBML_DOT1SBML_DOT__peg_._39 or 1580__SBML_DOT1SBML_DOT__peg_._431 or 1580__SBML_DOT1SBML_DOT__peg_._50)

74. O2 transport via diffusion
   O2 [extracellular] <=> O2 [cytosol]

75. Dipeptide transport via ABC system (gly-glu)
   H2O [cytosol] + ATP [cytosol] + gly-glu-L [extracellular] => ADP [cytosol] + Phosphate [cytosol] + H+ [cytosol] + gly-glu-L [cytosol]
   Genes: (1580__SBML_DOT1SBML_DOT__peg_._2034 or 1580__SBML_DOT1SBML_DOT__peg_._434) or (1580__SBML_DOT1SBML_DOT__peg_._2036 or 1580__SBML_DOT1SBML_DOT__peg_._432) or (1580__SBML_DOT1SBML_DOT__peg_._2035 or 1580__SBML_DOT1SBML_DOT__peg_._435) or (1580__SBML_DOT1SBML_DOT__peg_._1731 or 1580__SBML_DOT1SBML_DOT__peg_._2038 or 1580__SBML_DOT1SBML_DOT__peg_._2039 or 1580__SBML_DOT1SBML_DOT__peg_._2206 or 1580__SBML_DOT1SBML_DOT__peg_._2220 or 1580__SBML_DOT1SBML_DOT__peg_._2450 or 1580__SBML_DOT1SBML_DOT__peg_._324 or 1580__SBML_DOT1SBML_DOT__peg_._36 or 1580__SBML_DOT1SBML_DOT__peg_._39 or 1580__SBML_DOT1SBML_DOT__peg_._431 or 1580__SBML_DOT1SBML_DOT__peg_._50)

76. oligopeptide-transporting ATPase, EC 3.6.3.23, 3.A.1.5.-
   H2O [cytosol] + ATP [cytosol] + Ala-Gln [extracellular] => ADP [cytosol] + Phosphate [cytosol] + H+ [cytosol] + Ala-Gln [cytosol]
   Genes: (1580__SBML_DOT1SBML_DOT__peg_._2034 or 1580__SBML_DOT1SBML_DOT__peg_._434) or (1580__SBML_DOT1SBML_DOT__peg_._2036 or 1580__SBML_DOT1SBML_DOT__peg_._432) or (1580__SBML_DOT1SBML_DOT__peg_._2035 or 1580__SBML_DOT1SBML_DOT__peg_._435) or (1580__SBML_DOT1SBML_DOT__peg_._1731 or 1580__SBML_DOT1SBML_DOT__peg_._2038 or 1580__SBML_DOT1SBML_DOT__peg_._2039 or 1580__SBML_DOT1SBML_DOT__peg_._2206 or 1580__SBML_DOT1SBML_DOT__peg_._2220 or 1580__SBML_DOT1SBML_DOT__peg_._2450 or 1580__SBML_DOT1SBML_DOT__peg_._324 or 1580__SBML_DOT1SBML_DOT__peg_._36 or 1580__SBML_DOT1SBML_DOT__peg_._39 or 1580__SBML_DOT1SBML_DOT__peg_._431 or 1580__SBML_DOT1SBML_DOT__peg_._50)

77. Uracil permease, EC 2.A.40.-.-
   H+ [extracellular] + Uracil [extracellular] <=> H+ [cytosol] + Uracil [cytosol]
   Genes: (1580__SBML_DOT1SBML_DOT__peg_._2508 or 1580__SBML_DOT1SBML_DOT__peg_._677) or 1580__SBML_DOT1SBML_DOT__peg_._1997

78. ATP phosphohydrolase (polar-amino-acid-importing), EC 3.6.3.21, 7.4.2.1
   H2O [cytosol] + ATP [cytosol] + L-Glutamine [extracellular] => ADP [cytosol] + Phosphate [cytosol] + L-Glutamine [cytosol] + H+ [cytosol]
   Genes: 1580__SBML_DOT1SBML_DOT__peg_._2044 or 1580__SBML_DOT1SBML_DOT__peg_._913

79. Dipeptide transport via ABC system (met-ala), EC 3.A.1.5.-
   H2O [cytosol] + ATP [cytosol] + met-L-ala-L [extracellular] => ADP [cytosol] + Phosphate [cytosol] + H+ [cytosol] + met-L-ala-L [cytosol]
   Genes: (1580__SBML_DOT1SBML_DOT__peg_._2034 or 1580__SBML_DOT1SBML_DOT__peg_._434) or (1580__SBML_DOT1SBML_DOT__peg_._2036 or 1580__SBML_DOT1SBML_DOT__peg_._432) or (1580__SBML_DOT1SBML_DOT__peg_._2035 or 1580__SBML_DOT1SBML_DOT__peg_._435) or (1580__SBML_DOT1SBML_DOT__peg_._1731 or 1580__SBML_DOT1SBML_DOT__peg_._2038 or 1580__SBML_DOT1SBML_DOT__peg_._2039 or 1580__SBML_DOT1SBML_DOT__peg_._2206 or 1580__SBML_DOT1SBML_DOT__peg_._2220 or 1580__SBML_DOT1SBML_DOT__peg_._2450 or 1580__SBML_DOT1SBML_DOT__peg_._324 or 1580__SBML_DOT1SBML_DOT__peg_._36 or 1580__SBML_DOT1SBML_DOT__peg_._39 or 1580__SBML_DOT1SBML_DOT__peg_._431 or 1580__SBML_DOT1SBML_DOT__peg_._50)

80. Dipeptide transport via ABC system (gly-asn), EC 3.A.1.5.-
   H2O [cytosol] + ATP [cytosol] + gly-asn-L [extracellular] => ADP [cytosol] + Phosphate [cytosol] + H+ [cytosol] + gly-asn-L [cytosol]
   Genes: (1580__SBML_DOT1SBML_DOT__peg_._2034 or 1580__SBML_DOT1SBML_DOT__peg_._434) or (1580__SBML_DOT1SBML_DOT__peg_._2036 or 1580__SBML_DOT1SBML_DOT__peg_._432) or (1580__SBML_DOT1SBML_DOT__peg_._2035 or 1580__SBML_DOT1SBML_DOT__peg_._435) or (1580__SBML_DOT1SBML_DOT__peg_._1731 or 1580__SBML_DOT1SBML_DOT__peg_._2038 or 1580__SBML_DOT1SBML_DOT__peg_._2039 or 1580__SBML_DOT1SBML_DOT__peg_._2206 or 1580__SBML_DOT1SBML_DOT__peg_._2220 or 1580__SBML_DOT1SBML_DOT__peg_._2450 or 1580__SBML_DOT1SBML_DOT__peg_._324 or 1580__SBML_DOT1SBML_DOT__peg_._36 or 1580__SBML_DOT1SBML_DOT__peg_._39 or 1580__SBML_DOT1SBML_DOT__peg_._431 or 1580__SBML_DOT1SBML_DOT__peg_._50)

81. Potassium uptake, EC 1.A.1.-.-
   K+ [extracellular] <=> K+ [cytosol]
   Genes: 1580__SBML_DOT1SBML_DOT__peg_._1439

82. Lactose transport via proton symport
   H+ [extracellular] + LACT [extracellular] <=> H+ [cytosol] + LACT [cytosol]
   Genes: 1580__SBML_DOT1SBML_DOT__peg_._2016

83. oligopeptide-transporting ATPase, EC 3.6.3.23, 3.A.1.5.-
   H2O [cytosol] + ATP [cytosol] + Ala-His [extracellular] => ADP [cytosol] + Phosphate [cytosol] + H+ [cytosol] + Ala-His [cytosol]
   Genes: (1580__SBML_DOT1SBML_DOT__peg_._2034 or 1580__SBML_DOT1SBML_DOT__peg_._434) or (1580__SBML_DOT1SBML_DOT__peg_._2036 or 1580__SBML_DOT1SBML_DOT__peg_._432) or (1580__SBML_DOT1SBML_DOT__peg_._2035 or 1580__SBML_DOT1SBML_DOT__peg_._435) or (1580__SBML_DOT1SBML_DOT__peg_._1731 or 1580__SBML_DOT1SBML_DOT__peg_._2038 or 1580__SBML_DOT1SBML_DOT__peg_._2039 or 1580__SBML_DOT1SBML_DOT__peg_._2206 or 1580__SBML_DOT1SBML_DOT__peg_._2220 or 1580__SBML_DOT1SBML_DOT__peg_._2450 or 1580__SBML_DOT1SBML_DOT__peg_._324 or 1580__SBML_DOT1SBML_DOT__peg_._36 or 1580__SBML_DOT1SBML_DOT__peg_._39 or 1580__SBML_DOT1SBML_DOT__peg_._431 or 1580__SBML_DOT1SBML_DOT__peg_._50)

84. thiamine transport via ABC system, EC 7.6.2.p
   H2O [cytosol] + ATP [cytosol] + Thiamin [extracellular] => ADP [cytosol] + Phosphate [cytosol] + H+ [cytosol] + Thiamin [cytosol]
   Genes: 1580__SBML_DOT1SBML_DOT__peg_._2098 and 1580__SBML_DOT1SBML_DOT__peg_._2099

85. CO2 transporter via diffusion
   CO2 [extracellular] <=> CO2 [cytosol]

86. folate transport via proton simport
   H+ [extracellular] + Folate [extracellular] => H+ [cytosol] + Folate [cytosol]

87. Hexadecanoate transport via proton symport
   H+ [extracellular] + Palmitate [extracellular] => H+ [cytosol] + Palmitate [cytosol]

88. M-diaminopimelic acid ABC transport, EC 7.4.2.-
   H2O [cytosol] + ATP [cytosol] + meso-2,6-Diaminopimelate [extracellular] => ADP [cytosol] + Phosphate [cytosol] + H+ [cytosol] + meso-2,6-Diaminopimelate [cytosol]

89. Heme transport via ABC system
   H2O [cytosol] + ATP [cytosol] + Heme [extracellular] => ADP [cytosol] + Phosphate [cytosol] + Heme [cytosol] + H+ [cytosol]

90. chlorideion transport out via diffusion
   Cl- [extracellular] => Cl- [cytosol]

91. Transport of putrescine, extracellular
   H+ [extracellular] + Putrescine [extracellular] => H+ [cytosol] + Putrescine [cytosol]

92. Branched chain amino acid:H+ symporter (Isoleucine)
   H+ [extracellular] + L-Isoleucine [extracellular] => H+ [cytosol] + L-Isoleucine [cytosol]

93. spermidine transport via ABC system, EC 3.6.3.31
   H2O [cytosol] + ATP [cytosol] + Spermidine [extracellular] => ADP [cytosol] + Phosphate [cytosol] + H+ [cytosol] + Spermidine [cytosol]

94. L-tryptophan transport in via proton symport, EC 2.A.3.1.-
   L-Tryptophan [extracellular] + H+ [extracellular] => L-Tryptophan [cytosol] + H+ [cytosol]

95. calcium transport in/out via proton antiporter, EC 2.A.19.-.-
   Ca2+ [extracellular] + H+ [cytosol] => Ca2+ [cytosol] + H+ [extracellular]

96. Octadecanoate transport via proton symport
   H+ [extracellular] + ocdca [extracellular] => H+ [cytosol] + ocdca [cytosol]

97. ATP phosphohydrolase (polar-amino-acid-importing), EC 3.6.3.21, 3.A.1.3.-
   H2O [cytosol] + ATP [cytosol] + L-Arginine [extracellular] => ADP [cytosol] + Phosphate [cytosol] + L-Arginine [cytosol] + H+ [cytosol]

98. L-valine transport in via proton symport
   H+ [extracellular] + L-Valine [extracellular] => H+ [cytosol] + L-Valine [cytosol]

99. Pantothenate sodium symporter
   PAN [extracellular] + Na+ [extracellular] => PAN [cytosol] + Na+ [cytosol]

100. Menaquinone transport
   Menaquinone 7 [extracellular] => Menaquinone 7 [cytosol]

101. Copper transport via ABC system
   H2O [cytosol] + ATP [cytosol] + Cu2+ [extracellular] => ADP [cytosol] + Phosphate [cytosol] + Cu2+ [cytosol] + H+ [cytosol]
   Genes: 1580__SBML_DOT1SBML_DOT__peg_._525 or 1580__SBML_DOT1SBML_DOT__peg_._529

102. Copper-transporting ATPase, EC 3.6.3.-, 3.6.3.4, 3.A.3.-.-
   H2O [cytosol] + ATP [cytosol] + Cu2+ [cytosol] => ADP [cytosol] + Phosphate [cytosol] + Cu2+ [extracellular] + H+ [cytosol]
   Genes: 1580__SBML_DOT1SBML_DOT__peg_._525 or 1580__SBML_DOT1SBML_DOT__peg_._529

103. Mg2+-importing ATPase, EC 3.6.3.2, 7.2.2.m
   H2O [cytosol] + ATP [cytosol] + Mg [extracellular] => ADP [cytosol] + Phosphate [cytosol] + H+ [cytosol] + Mg [cytosol]

104. magnesium transport in/out via permease (no H+), EC 1.A.35.-.-
   Mg [cytosol] <=> Mg [extracellular]
   Genes: 1580__SBML_DOT1SBML_DOT__peg_._567 or 1580__SBML_DOT1SBML_DOT__peg_._589

Genes: 1580__SBML_DOT1SBML_DOT__peg_._1923, 1580__SBML_DOT1SBML_DOT__peg_._2215, 1580__SBML_DOT1SBML_DOT__peg_._2217, 1580__SBML_DOT1SBML_DOT__peg_._525, 1580__SBML_DOT1SBML_DOT__peg_._529, 1580__SBML_DOT1SBML_DOT__peg_._1315, 1580__SBML_DOT1SBML_DOT__peg_._1421, 1580__SBML_DOT1SBML_DOT__peg_._2034, 1580__SBML_DOT1SBML_DOT__peg_._434, 1580__SBML_DOT1SBML_DOT__peg_._2036, 1580__SBML_DOT1SBML_DOT__peg_._432, 1580__SBML_DOT1SBML_DOT__peg_._2035, 1580__SBML_DOT1SBML_DOT__peg_._435, 1580__SBML_DOT1SBML_DOT__peg_._1731, 1580__SBML_DOT1SBML_DOT__peg_._2038, 1580__SBML_DOT1SBML_DOT__peg_._2039, 1580__SBML_DOT1SBML_DOT__peg_._2206, 1580__SBML_DOT1SBML_DOT__peg_._2220, 1580__SBML_DOT1SBML_DOT__peg_._2450, 1580__SBML_DOT1SBML_DOT__peg_._324, 1580__SBML_DOT1SBML_DOT__peg_._36, 1580__SBML_DOT1SBML_DOT__peg_._39, 1580__SBML_DOT1SBML_DOT__peg_._431, 1580__SBML_DOT1SBML_DOT__peg_._50, 1580__SBML_DOT1SBML_DOT__peg_._1836, 1580__SBML_DOT1SBML_DOT__peg_._361, 1580__SBML_DOT1SBML_DOT__peg_._2011, 1580__SBML_DOT1SBML_DOT__peg_._1861, 1580__SBML_DOT1SBML_DOT__peg_._1870, 1580__SBML_DOT1SBML_DOT__peg_._1083, 1580__SBML_DOT1SBML_DOT__peg_._2022, 1580__SBML_DOT1SBML_DOT__peg_._2288, 1580__SBML_DOT1SBML_DOT__peg_._2291, 1580__SBML_DOT1SBML_DOT__peg_._2294, 1580__SBML_DOT1SBML_DOT__peg_._2124, 1580__SBML_DOT1SBML_DOT__peg_._1309, 1580__SBML_DOT1SBML_DOT__peg_._2133, 1580__SBML_DOT1SBML_DOT__peg_._880, 1580__SBML_DOT1SBML_DOT__peg_._881, 1580__SBML_DOT1SBML_DOT__peg_._2134, 1580__SBML_DOT1SBML_DOT__peg_._879, 1580__SBML_DOT1SBML_DOT__peg_._2135, 1580__SBML_DOT1SBML_DOT__peg_._878, 1580__SBML_DOT1SBML_DOT__peg_._2136, 1580__SBML_DOT1SBML_DOT__peg_._877, 1580__SBML_DOT1SBML_DOT__peg_._1922, 1580__SBML_DOT1SBML_DOT__peg_._550, 1580__SBML_DOT1SBML_DOT__peg_._726, 1580__SBML_DOT1SBML_DOT__peg_._583, 1580__SBML_DOT1SBML_DOT__peg_._337, 1580__SBML_DOT1SBML_DOT__peg_._2445, 1580__SBML_DOT1SBML_DOT__peg_._2578, 1580__SBML_DOT1SBML_DOT__peg_._541, 1580__SBML_DOT1SBML_DOT__peg_._718, 1580__SBML_DOT1SBML_DOT__peg_._2471, 1580__SBML_DOT1SBML_DOT__peg_._442, 1580__SBML_DOT1SBML_DOT__peg_._343, 1580__SBML_DOT1SBML_DOT__peg_._513, 1580__SBML_DOT1SBML_DOT__peg_._514, 1580__SBML_DOT1SBML_DOT__peg_._1307, 1580__SBML_DOT1SBML_DOT__peg_._2108, 1580__SBML_DOT1SBML_DOT__peg_._2508, 1580__SBML_DOT1SBML_DOT__peg_._677, 1580__SBML_DOT1SBML_DOT__peg_._1011, 1580__SBML_DOT1SBML_DOT__peg_._1872, 1580__SBML_DOT1SBML_DOT__peg_._804, 1580__SBML_DOT1SBML_DOT__peg_._801, 1580__SBML_DOT1SBML_DOT__peg_._802, 1580__SBML_DOT1SBML_DOT__peg_._803, 1580__SBML_DOT1SBML_DOT__peg_._1983, 1580__SBML_DOT1SBML_DOT__peg_._612, 1580__SBML_DOT1SBML_DOT__peg_._692, 1580__SBML_DOT1SBML_DOT__peg_._1119, 1580__SBML_DOT1SBML_DOT__peg_._2031, 1580__SBML_DOT1SBML_DOT__peg_._2032, 1580__SBML_DOT1SBML_DOT__peg_._923, 1580__SBML_DOT1SBML_DOT__peg_._482, 1580__SBML_DOT1SBML_DOT__peg_._590, 1580__SBML_DOT1SBML_DOT__peg_._683, 1580__SBML_DOT1SBML_DOT__peg_._567, 1580__SBML_DOT1SBML_DOT__peg_._589, 1580__SBML_DOT1SBML_DOT__peg_._2566, 1580__SBML_DOT1SBML_DOT__peg_._1997, 1580__SBML_DOT1SBML_DOT__peg_._2044, 1580__SBML_DOT1SBML_DOT__peg_._913, 1580__SBML_DOT1SBML_DOT__peg_._1439, 1580__SBML_DOT1SBML_DOT__peg_._2016, 1580__SBML_DOT1SBML_DOT__peg_._2098, 1580__SBML_DOT1SBML_DOT__peg_._2099

Subsystem: Transport